Citric Acid Cycle in Escherichia coli str. K-12 substr. MG1655
Subsystem of ijo1366_netrxn_irreversible (dmccloskey/SBaaS), a genome-scale metabolic model of Escherichia coli str. K-12 substr. MG1655. It holds 21 reactions and 22 genes.

1. aconitase (half-reaction A, Citrate hydro-lyase) (ACONTa), EC 4.2.1.3
   Citrate → cis-Aconitate + H2O  (cytoplasm)
   Genes: acnB or acnA

2. aconitase (half-reaction B, Isocitrate hydro-lyase) (ACONTb), EC 4.2.1.3
   cis-Aconitate + H2O → Isocitrate  (cytoplasm)
   Genes: acnB or acnA

3. isocitrate dehydrogenase (NADP) (ICDHyr), EC 1.1.1.42
   NADP+ + Isocitrate → NADPH + CO2 + 2-Oxoglutarate  (cytoplasm)
   Genes: icd

4. 2-Oxogluterate dehydrogenase (AKGDH), EC 1.2.1.52, 1.2.4.2, 1.8.1.4
   NAD+ + CoA + 2-Oxoglutarate → Succinyl-CoA + CO2 + NADH  (cytoplasm)
   Genes: lpd and sucA and sucB

5. SUCOAS_reverse
   ADP + Succinyl-CoA + Phosphate → Succinate + ATP + CoA  (cytoplasm)
   Genes: sucC and sucD

6. succinyl-CoA synthetase (ADP-forming) (SUCOAS), EC 6.2.1.5
   Succinate + ATP + CoA → ADP + Succinyl-CoA + Phosphate  (cytoplasm)
   Genes: sucC and sucD

7. ICDHyr_reverse
   CO2 + 2-Oxoglutarate + NADPH → Isocitrate + NADP+  (cytoplasm)
   Genes: icd

8. ACONTb_reverse
   Isocitrate → cis-Aconitate + H2O  (cytoplasm)
   Genes: acnB or acnA

9. ACONTa_reverse
   cis-Aconitate + H2O → Citrate  (cytoplasm)
   Genes: acnB or acnA

10. Citrate lyase (CITL), EC 4.1.3.6
   Citrate → Acetate + Oxaloacetate  (cytoplasm)
   Genes: (citF and citE and citD) and citX

11. citrate synthase (CS), EC 2.3.3.1, 2.3.3.16, 2.3.3.3
   H2O + Acetyl-CoA + Oxaloacetate → H+ + Citrate + CoA  (cytoplasm)
   Genes: gltA

12. MDH_reverse
   H+ + Oxaloacetate + NADH → NAD+ + L-Malate  (cytoplasm)
   Genes: mdh

13. malate dehydrogenase (MDH), EC 1.1.1.299, 1.1.1.37
   L-Malate + NAD+ → H+ + NADH + Oxaloacetate  (cytoplasm)
   Genes: mdh

14. MOX_reverse
   Hydrogen peroxide + Oxaloacetate → L-Malate + O2  (cytoplasm)

15. Malate dehydrogenase (ubiquinone 8 as acceptor) (MDH2)
   L-Malate + Ubiquinone-8 → Ubiquinol-8 + Oxaloacetate  (cytoplasm)
   Genes: mqo

16. Malate dehydrogenase (menaquinone 8 as acceptor) (MDH3)
   Menaquinone 8 + L-Malate → Menaquinol 8 + Oxaloacetate  (cytoplasm)
   Genes: mqo

17. fumarate reductase (FRD2)
   Menaquinol 8 + Fumarate → Menaquinone 8 + Succinate  (cytoplasm)
   Genes: frdD and frdC and frdB and frdA

18. malate oxidase (MOX), EC 1.1.5.4
   O2 + L-Malate → Hydrogen peroxide + Oxaloacetate  (cytoplasm)

19. FUM_reverse
   L-Malate → Fumarate + H2O  (cytoplasm)
   Genes: fumA or fumB or fumC

20. fumarate reductase (FRD3), EC 1.3.99.1
   Fumarate + 2-Demethylmenaquinol 8 → 2-Demethylmenaquinone 8 + Succinate  (cytoplasm)
   Genes: frdD and frdC and frdB and frdA

21. fumarase (FUM), EC 4.2.1.2
   Fumarate + H2O → L-Malate  (cytoplasm)
   Genes: fumA or fumB or fumC

Genes: acnB, acnA, lpd, sucA, sucB, citF, citE, citD, citX, gltA, frdD, frdC, frdB, frdA, fumA, fumB, fumC, icd, mdh, mqo, sucC, sucD